Mismatch repair - Mesorhizobium sp. PAMC28654
KEGG pathway mesi03430
Organism: Mesorhizobium sp. PAMC28654 (Prokaryotes > Bacteria > Alphaproteobacteria > Mesorhizobium)
The steps and any description are KEGG's general ones. This genome's genes are matched to them by orthology.
Only part of this genome's gene assignments is listed here.
Class: Genetic Information Processing > Replication and repair

## Genes
  ligA (LGH82_32490): DNA ligase (NAD+) [K01972; EC 6.5.1.2]
  dnaE (LGH82_01760): DNA polymerase III subunit alpha [K02337; EC 2.7.7.7]
  dnaN (LGH82_14370): DNA polymerase III subunit beta [K02338; EC 2.7.7.7]
  holA (LGH82_19720): DNA polymerase III subunit delta [K02340; EC 2.7.7.7]
  dnaQ (LGH82_19650): DNA polymerase III subunit epsilon [K02342; EC 2.7.7.7]
  mutS (LGH82_15375): DNA mismatch repair protein MutS [K03555]
  mutL (LGH82_08595): DNA mismatch repair protein MutL [K03572]
  recJ (LGH82_01555): single-stranded-DNA-specific exonuclease [K07462; EC 3.1.-.-]
